Campylobacter_jejuni_subsp._jejuni_NCTC_11168_SEED_model (yw595/SEED), a genome-scale metabolic model of Campylobacter jejuni subsp. jejuni NCTC 11168 = ATCC 700819: subsystems with one or two reactions

1. ATP:acetate phosphotransferase, EC 2.7.2.15
   ATP + Acetate + H+ <=> ADP + Acetylphosphate  (cytosol)
   Genes: peg.639
2. Ethanol:NAD+ oxidoreductase, EC 1.1.1.1
   NAD + Ethanol <=> NADH + H+ + Acetaldehyde  (cytosol)
   Genes: peg.1457
Subsystem: Fermentations: Mixed acid

1. UDP-N-acetyl-D-glucosamine 2-epimerase, EC 5.1.3.14
   H2O + UDP-N-acetylglucosamine <=> UDP + N-Acetyl-D-mannosamine  (cytosol)
   Genes: peg.1068
Subsystem: CMP-N-acetylneuraminate Biosynthesis

1. Undecaprenyl-diphosphate phosphohydrolase, EC 3.6.1.27
   H2O + Bactoprenyl diphosphate => Phosphate + H+ + Undecaprenylphosphate  (cytosol)
   Genes: peg.193
Subsystem: Teichoic and lipoteichoic acids biosynthesis

1. L-serine ammonia-lyase, EC 4.3.1.15
   L-Serine => NH3 + Pyruvate  (cytosol)
   Genes: peg.1530
Subsystem: Pyruvate Alanine Serine Interconversions

1. L-Valine:2-oxoglutarate aminotransferase, EC 2.6.1.6
   2-Oxoglutarate + L-Valine <=> L-Glutamate + 3-Methyl-2-oxobutanoate  (cytosol)
   Genes: peg.241
2. L-Alanine racemase, EC 5.1.1.1
   L-Alanine <=> D-Alanine  (cytosol)
   Genes: peg.836
Subsystem: Alanine biosynthesis

1. L-Isoleucine:2-oxoglutarate aminotransferase, EC 2.6.1.42
   2-Oxoglutarate + L-Isoleucine <=> L-Glutamate + 3MOP  (cytosol)
   Genes: peg.241
Subsystem: Isoleucine degradation

1. UDP-N-acetylmuramoyl-L-alanyl-D-glutamate:meso-2,6-, EC 6.3.2.13
   ATP + meso-2,6-Diaminopimelate + UDP-N-acetylmuramoyl-L-alanyl-D-glutamate => ADP + Phosphate + H+ + UDP-N-acetylmuramoyl-L-alanyl-D-gamma-glutamyl-meso-2-6-diaminopimelate  (cytosol)
   Genes: peg.1547
Subsystem: Methicillin resistance in Staphylococci

1. D-Ribose-5-phosphate ketol-isomerase, EC 5.3.1.6
   ribose-5-phosphate <=> D-Ribulose5-phosphate  (cytosol)
   Genes: peg.855
Subsystem: D-ribose utilization

1. Dimethylallyl-diphosphate:isopentenyl-diphosphate, EC 2.5.1.10
   Isopentenyldiphosphate + DMAPP => PPi + Geranyldiphosphate  (cytosol)
   Genes: (peg.1550) or (peg.503)
2. Geranyl-diphosphate:isopentenyl-diphosphate geranyltrans-transferase, EC 2.5.1.10
   Isopentenyldiphosphate + Geranyldiphosphate => PPi + Farnesyldiphosphate  (cytosol)
   Genes: (peg.1550) or (peg.503)
Subsystem: Carotenoids

1. ATP:adenylylsulfate 3'-phosphotransferase, EC 2.7.1.25
   ATP + APS <=> ADP + 3-phosphoadenylylsulfate  (cytosol)
   Genes: peg.1334
Subsystem: Inorganic Sulfur Assimilation

1. L-1-Pyrroline-5-carboxylate:NAD+ oxidoreductase, EC 1.5.1.12
   2 H2O + NAD + 1-Pyrroline-5-carboxylate <=> NADH + L-Glutamate + H+  (cytosol)
   Genes: peg.1418
Subsystem: Arginine and Ornithine Degradation

1. GDP-L-fucose:NADP+ 4-oxidoreductase (3,5-epimerizing), EC 1.1.1.271
   NADP + GDP-L-fucose <=> NADPH + H+ + GDP-4-dehydro-D-rhamnose  (cytosol)
   Genes: peg.1347
Subsystem: Colanic acid biosynthesis

1. 10-Formyltetrahydrofolate amidohydrolase, EC 3.5.1.10
   H2O + 10-Formyltetrahydrofolate => Formate + H+ + Tetrahydrofolate  (cytosol)
   Genes: peg.729
2. 5-Formyltetrahydrofolate cyclo-ligase (ADP-forming), EC 6.3.3.2
   ATP + 5-Formyltetrahydrofolate => ADP + Phosphate + 5-10-Methenyltetrahydrofolate  (cytosol)
   Genes: peg.1133
Subsystem: One-carbon metabolism by tetrahydropterines

1. ATP:acetate phosphotransferase, EC 2.7.2.1
   ATP + H+ + Propionate <=> ADP + Propionyl phosphate  (cytosol)
   Genes: peg.639
Subsystem: Threonine anaerobic catabolism gene cluster

1. UDPglucose 4-epimerase, EC 5.1.3.2
   UDP-glucose <=> UDP-galactose  (cytosol)
   Genes: (peg.1057) or (peg.1346)
Subsystem: N-linked Glycosylation in Bacteria

1. Acetate:CoA ligase (AMP-forming), EC 6.2.1.1
   ATP + CoA + Acetate + H+ <=> PPi + AMP + Acetyl-CoA  (cytosol)
   Genes: peg.1446
Subsystem: Protein Acetylation and Deacetylation in Bacteria

1. dTDP-4-dehydro-6-deoxy-D-glucose 3,5-epimerase, EC 5.1.3.13
   dTDP-4-oxo-6-deoxy-D-glucose <=> dTDP-4-oxo-L-rhamnose  (cytosol)
   Genes: peg.1349
Subsystem: dTDP-rhamnose synthesis

1. Propanoate:CoA ligase (AMP-forming), EC 6.2.1.1
   PPi + Propionyladenylate => ATP + H+ + Propionate  (cytosol)
   Genes: peg.1446
2. Propinol adenylate:CoA ligase (AMP-forming), EC 6.2.1.1
   CoA + Propionyladenylate => AMP + Propionyl-CoA  (cytosol)
   Genes: peg.1446
Subsystem: Methylcitrate cycle

1. UTP:alpha-D-glucose-1-phosphate uridylyltransferase, EC 2.7.7.9
   UTP + Glucose-1-phosphate <=> PPi + UDP-glucose  (cytosol)
   Genes: peg.1445
Subsystem: Sucrose Metabolism

1. Superoxide:superoxide oxidoreductase, EC 1.15.1.1
   2 O2- => O2 + H2O2  (cytosol)
   Genes: peg.157
2. hydrogen-peroxide:hydrogen-peroxide oxidoreductase, EC 1.11.1.21, 1.11.1.6
   2 H2O2 => 2 H2O + O2  (cytosol)
   Genes: peg.1309
Subsystem: Protection from Reactive Oxygen Species

1. L-Leucine:2-oxoglutarate aminotransferase, EC 2.6.1.6
   2-Oxoglutarate + L-Leucine <=> L-Glutamate + 4MOP  (cytosol)
   Genes: peg.241
Subsystem: Leucine Degradation and HMG-CoA Metabolism

1. Prephenate hydro-lyase (decarboxylating), EC 4.2.1.91
   H+ + Prephenate => H2O + CO2 + Phenylpyruvate  (cytosol)
   Genes: peg.285
Subsystem: Phenylalanine synthesis

1. (S)-lactaldehyde:NAD+ oxidoreductase, EC 1.2.1.22
   H2O + NAD + L-Lactaldehyde <=> NADH + 2 H+ + L-Lactate  (cytosol)
   Genes: peg.454 and peg.455
Subsystem: Methylglyoxal Metabolism

1. sn-Glycerol-3-phosphate:NADP+ 2-oxidoreductase, EC 1.1.1.94
   NADP + Glycerol-3-phosphate <=> NADPH + H+ + Glycerone-phosphate  (cytosol)
   Genes: peg.1641
2. sn-Glycerol-3-phosphate:NAD+ 2-oxidoreductase, EC 1.1.1.8
   NAD + Glycerol-3-phosphate <=> NADH + H+ + Glycerone-phosphate  (cytosol)
   Genes: peg.1641
Subsystem: Glycerol and Glycerol-3-phosphate Uptake and Utilization

1. D-Altronate hydro-lyase, EC 4.2.1.7
   D-Altronate => H2O + 2-keto-3-deoxygluconate  (cytosol)
   Genes: peg.448
Subsystem: D-Galacturonate Utilization

1. (S)-Lactate:NAD+ oxidoreductase, EC 1.1.1.27
   NAD + L-Lactate <=> NADH + Pyruvate + H+  (cytosol)
   Genes: peg.1092
Subsystem: Fermentations: Lactate

1. Glycerol:NAD+ oxidoreductase, EC 1.1.1.2
   NAD + Glycerol <=> NADH + H+ + D-Glyceraldehyde  (cytosol)
   Genes: peg.1457
Subsystem: Glycerolipid and Glycerophospholipid Metabolism in Bacteria

1. D-Mannose 6-phosphate 1,6-phosphomutase, EC 5.4.2.8
   D-mannose-6-phosphate <=> D-Mannose1-phosphate  (cytosol)
   Genes: peg.1676
Subsystem: Mannose Metabolism

1. Sedoheptulose 1,7-bisphosphate D-glyceraldehyde-3-phosphate-lyase, EC 4.1.2.13
   Sedoheptulose 1,7-bisphosphate <=> Glycerone-phosphate + D-Erythrose4-phosphate  (cytosol)
   Genes: peg.558
Subsystem: Calvin-Benson cycle

1. 5,10-Methenyltetrahydrofolate 5-hydrolase(decyclizing), EC 6.3.4.3
   H2O + 5-10-Methenyltetrahydrofolate <=> H+ + 10-Formyltetrahydrofolate  (cytosol)
   Genes: peg.794
Subsystem: Serine-glyoxylate cycle

1. acetyl-CoA:phosphate acetyltransferase, EC 2.3.1.8
   Phosphate + H+ + Propionyl-CoA <=> CoA + Propionyl phosphate  (cytosol)
   Genes: peg.638
Subsystem: Propanediol utilization

1. rxn04674, EC 2.1.1.-
   S-Adenosyl-L-methionine + Demethylphylloquinone => S-Adenosyl-homocysteine + H+ + Vitamin K1  (cytosol)
   Genes: peg.293
Subsystem: Menaquinone and Phylloquinone Biosynthesis

1. rxn05938, EC 1.2.7.1
   CO2 + Acetyl-CoA + H+ + Reducedferredoxin <=> CoA + Pyruvate + Oxidizedferredoxin  (cytosol)
   Genes: peg.1392
Subsystem: Pyruvate:ferredoxin oxidoreductase

1. UDPglucose:NAD+ oxidoreductase, EC 1.1.1.22
   H2O + 2 NAD + UDP-glucose <=> 2 NADH + 3 H+ + UDPglucuronate  (cytosol)
   Genes: peg.1360
Subsystem: Lipid A-Ara4N pathway ( Polymyxin resistance )

1. Uracil hydro-lyase (adding D-ribose 5-phosphate), EC 4.2.1.70
   Uracil + ribose-5-phosphate <=> H2O + Pseudouridine 5'-phosphate  (cytosol)
   Genes: (peg.1028 and peg.1674) or (peg.1205)
Subsystem: tRNA processing

1. L-Glutamate:tRNA(Glu) ligase (AMP-forming), EC 6.1.1.24
   ATP + L-Glutamate + H+ + tRNA-Glu => PPi + AMP + L-Glutamyl-tRNA-Glu  (cytosol)
   Genes: peg.1212
Subsystem: Glu-tRNA(Gln) transamidation

1. 2-Phosphoglycolate phosphohydrolase, EC 3.1.3.18
   H2O + 2-Phosphoglycolate => Phosphate + H+ + Glycolate  (cytosol)
   Genes: peg.1393
Subsystem: Glycolate, glyoxylate interconversions

1. Ferrocytochrome-c:oxygen oxidoreductase, EC 1.9.3.1
   O2 + 4 H+ + 4 Cytochrome c2+ <=> 2 H2O + 4 Cytochrome c3+  (cytosol)
   Genes: peg.1403 and peg.1404 and peg.1405 and peg.1406
Subsystem: Terminal cytochrome C oxidases

1. Chorismate pyruvatemutase, EC 5.4.99.5
   Chorismate => Prephenate  (cytosol)
   Genes: peg.285
Subsystem: Chorismate Synthesis

1. GTP 7,8-8,9-dihydrolase, EC 3.5.4.16
   H2O + GTP => Formate + H+ + 7,8-Dihydroneopterin 3'-triphosphate  (cytosol)
   Genes: peg.182
Subsystem: tRNA modification Archaea Henri